# Pinene, camphor and geraniol degradation - Brucella abortus bv. 6 870
KEGG pathway babr00907
Organism: Brucella abortus bv. 6 870 (Prokaryotes > Bacteria > Alphaproteobacteria > Brucella)
The steps and any description are KEGG's general ones. This genome's genes are matched to them by orthology.
Class: Metabolism > Metabolism of terpenoids and polyketides

[Reactions]
3-Hydroxy-3-(4-methylpent-3-en-1-yl)glutaryl-CoA => 7-Methyl-3-oxo-6-octenoyl-CoA. 3-Hydroxy-3-(4-methylpent-3-en-1-yl)glutaryl-CoA <=> 7-Methyl-3-oxo-6-octenoyl-CoA + Acetate (R08090, EC 4.1.3.4). Catalysed by hydroxymethylglutaryl-CoA lyase: DO74_1846.
(2E)-5-Methylhexa-2,4-dienoyl-CoA => 3-Hydroxy-5-methylhex-4-enoyl-CoA. (2E)-5-Methylhexa-2,4-dienoyl-CoA + H2O <=> 3-Hydroxy-5-methylhex-4-enoyl-CoA (R08093, EC 4.2.1.17). Catalysed by enoyl-CoA hydratase: DO74_1861, DO74_2564; 3-hydroxyacyl-CoA dehydrogenase / enoyl-CoA hydratase / 3-hydroxybutyryl-CoA epimerase: DO74_2846.
3-Hydroxy-5-methylhex-4-enoyl-CoA => 5-Methyl-3-oxo-4-hexenoyl-CoA. 3-Hydroxy-5-methylhex-4-enoyl-CoA + NAD+ <=> 5-Methyl-3-oxo-4-hexenoyl-CoA + NADH + H+ (R08094, EC 1.1.1.35). Catalysed by 3-hydroxyacyl-CoA dehydrogenase / enoyl-CoA hydratase / 3-hydroxybutyryl-CoA epimerase: DO74_2846.
cis-2-Methyl-5-isopropylhexa-2,5-dienoyl-CoA => 3-Hydroxy-2,6-dimethyl-5-methylene-heptanoyl-CoA. cis-2-Methyl-5-isopropylhexa-2,5-dienoyl-CoA + H2O <=> 3-Hydroxy-2,6-dimethyl-5-methylene-heptanoyl-CoA (R06411, EC 4.2.1.17). Catalysed by enoyl-CoA hydratase: DO74_1861, DO74_2564; 3-hydroxyacyl-CoA dehydrogenase / enoyl-CoA hydratase / 3-hydroxybutyryl-CoA epimerase: DO74_2846.
trans-2-Methyl-5-isopropylhexa-2,5-dienoyl-CoA => 3-Hydroxy-2,6-dimethyl-5-methylene-heptanoyl-CoA. trans-2-Methyl-5-isopropylhexa-2,5-dienoyl-CoA + H2O <=> 3-Hydroxy-2,6-dimethyl-5-methylene-heptanoyl-CoA (R06412, EC 4.2.1.17). Catalysed by enoyl-CoA hydratase: DO74_1861, DO74_2564; 3-hydroxyacyl-CoA dehydrogenase / enoyl-CoA hydratase / 3-hydroxybutyryl-CoA epimerase: DO74_2846.
